Butanoate metabolism in Staphylococcus aureus M1126
Subsystem of AGORA2 Staphylococcus aureus M1126, a genome-scale metabolic model of Staphylococcus aureus M1126, version 2.01. It holds 5 reactions and 6 genes.

- (S)-2-Acetolactate + H+ → (R)-Acetoin + CO2 in the cytosol. acetolactate decarboxylase (EC 4.1.1.5), encoded by WW7_RS14615 or WW7_RS16540.
- (R)-Acetoin + CoA + NAD+ ⇌ Acetaldehyde + Acetyl-CoA + H+ + NADH in the cytosol. acetoin dehydrogenase complex (EC 2.3.1.190), no gene assigned.
- R R 2 3 Butanediol + NAD+ ⇌ (R)-Acetoin + H+ + NADH in the cytosol. R R butanediol dehydrogenase (EC 1.1.1.4), encoded by WW7_RS04400 or WW7_RS17430.
- crotonoyl-CoA(4-) + H+ + NADH ⇌ Butanoyl-CoA + NAD+ in the cytosol. acyl-CoA dehydrogenase (butanoyl-CoA) (EC 1.3.8.1), encoded by WW7_RS14985 or WW7_RS04640.
- H+ + trans-Hex-2-enoyl-CoA + NADH ⇌ Hexanoyl-CoA (n-C6:0CoA) + NAD+ in the cytosol. acyl-CoA dehydrogenase (hexanoyl-CoA) (EC 1.3.8.1), encoded by WW7_RS04640 or WW7_RS14985.

Genes: WW7_RS14615, WW7_RS16540, WW7_RS14985, WW7_RS04640, WW7_RS04400, WW7_RS17430